Pathway: Sulfur cycle - Aquabacterium olei
KEGG pathway aon01320
Organism: Aquabacterium olei (Prokaryotes > Bacteria > Betaproteobacteria > Aquabacterium)
The steps and any description are KEGG's general ones. This genome's genes are matched to them by orthology.
Class: Pathway map

Reactions
- Sulfate => Adenylyl sulfate. ATP + Sulfate <=> Diphosphate + Adenylyl sulfate (R00529, EC 2.7.7.4). Catalysed by sulfate adenylyltransferase subunit 1: DEH84_06455; sulfate adenylyltransferase subunit 2: DEH84_06460.
- 3'-Phosphoadenylyl sulfate => Sulfite. Thioredoxin + 3'-Phosphoadenylyl sulfate <=> Thioredoxin disulfide + Sulfite + Adenosine 3',5'-bisphosphate (R02021, EC 1.8.4.8). Catalysed by phosphoadenosine phosphosulfate reductase: DEH84_06465.
- Sulfite => Hydrogen sulfide. Hydrogen sulfide + 3 NADP+ + 3 H2O <=> Sulfite + 3 NADPH + 3 H+ (R00858, EC 1.8.1.2). Catalysed by sulfite reductase (NADPH) hemoprotein beta-component: DEH84_06475.
- Hydrogen sulfide => L-Cysteine. O-Acetyl-L-serine + Hydrogen sulfide <=> L-Cysteine + Acetate (R00897, EC 2.5.1.47). Catalysed by cysteine synthase: cysK (DEH84_01810).

Modules complete in this genome
- Cysteine biosynthesis, serine => cysteine (M00021)
